Galactose metabolism in Sinorhizobium meliloti (strain BL225C)
Subsystem of Path2Models BMID000000142230, a genome-scale metabolic model of Sinorhizobium meliloti (strain BL225C). It holds 22 reactions and 23 genes.
The model assigns no subsystems; reactions are grouped by the KEGG pathway of their KEGG reaction, so a group may be only a fragment of its pathway. Arrows are two-way because the pipeline did not curate directions.

1. alpha-D-Glucose 1-phosphate 1,6-phosphomutase (MNXR34277_i), EC 5.4.2.10, 5.4.2.2, 5.4.2.5, 5.4.2.6, 5.4.2.8
   alpha-D-glucose 6-phosphate(2-) <-> alpha-D-glucose 1-phosphate(2-)  (intracellular)
   Genes: SinmeB_2676 or SinmeB_3994

2. UTP:alpha-D-glucose-1-phosphate uridylyltransferase (MNXR37123_i), EC 2.7.7.9
   H(+) + diphosphate(3-) + UDP-D-glucose(2-) <-> H(+) + UTP (3-) + alpha-D-glucose 1-phosphate(2-)  (intracellular)
   Genes: SinmeB_2638 or SinmeB_3586

3. ATP:alpha-D-glucose 6-phosphotransferase (MNXR14890_i), EC 2.7.1.1, 2.7.1.2
   H(+) + alpha-D-glucose 6-phosphate(2-) + ADP <-> ATP + alpha-D-glucose  (intracellular)
   Genes: SinmeB_3266

4. Lactose galactohydrolase (MNXR35625_i), EC 3.2.1.108, 3.2.1.23
   H2O + lactose <-> D-galactopyranose + alpha-D-glucose  (intracellular)
   Genes: SinmeB_4665

5. alpha-D-Glucose 6-phosphate phosphohydrolase (MNXR14892_i), EC 3.1.3.9
   H2O + alpha-D-glucose 6-phosphate(2-) <-> phosphate + alpha-D-glucose  (intracellular)
   Genes: SinmeB_3266

6. R03634 (MNXR35877_i), EC 3.2.1.22
   raffinose + D-galactopyranose <-> stachyose + H2O  (intracellular)
   Genes: SinmeB_4673 or SinmeB_4678

7. R05549 (MNXR59878_i), EC 3.2.1.22
   melibiose + D-galactopyranose <-> manninotriose + H2O  (intracellular)
   Genes: SinmeB_4673 or SinmeB_4678

8. Raffinose galactohydrolase (MNXR32322_i), EC 3.2.1.22
   H2O + raffinose <-> sucrose + D-galactopyranose  (intracellular)
   Genes: SinmeB_4673 or SinmeB_4678

9. Galactosylglycerol galactohydrolase (MNXR31560_i), EC 3.2.1.22
   H2O + 3-beta-D-galactosyl-sn-glycerol <-> alditol + D-galactopyranose  (intracellular)
   Genes: SinmeB_4673 or SinmeB_4678

10. Epimelibiose galactohydrolase (MNXR31168_i), EC 3.2.1.22
   H2O + Epimelibiose <-> D-mannopyranose + D-galactopyranose  (intracellular)
   Genes: SinmeB_4673 or SinmeB_4678

11. Melibiitol galactohydrolase (MNXR55703_i), EC 3.2.1.22
   H2O + 1-O-β-D-glucopyranosyl-D-mannitol <-> D-glucitol + D-galactopyranose  (intracellular)
   Genes: SinmeB_4673 or SinmeB_4678

12. 3-O-alpha-D-Galactosyl-1D-myo-inositol galactohydrolase (MNXR31508_i), EC 3.2.1.22
   H2O + alpha-D-galactosyl-(1->3)-1D-myo-inositol <-> myo-inositol + D-galactopyranose  (intracellular)
   Genes: SinmeB_4673 or SinmeB_4678

13. D-Galactose:NAD+ 1-oxidoreductase (MNXR35561_i), EC 1.1.1.48
   H(+) + NADH(2-) + D-galactono-1,4-lactone <-> NAD(+) + D-galactopyranose  (intracellular)
   Genes: SinmeB_0783

14. D-Galactose:NADP+ 1-oxidoreductase (MNXR35563_i), EC 1.1.1.120, 1.1.1.48
   H(+) + D-galactono-1,4-lactone + NADPH <-> NADP(+) + D-galactopyranose  (intracellular)
   Genes: SinmeB_0783

15. Galactan galactohydrolase (MNXR59222_i), EC 3.2.1.23
   H2O + galactan <-> galactan + D-galactopyranose  (intracellular)
   Genes: SinmeB_3581 or SinmeB_4665

16. melibiose galactohydrolase (MNXR31035_i), EC 3.2.1.20, 3.2.1.22
   melibiose + H2O <-> D-glucopyranose + D-galactopyranose  (intracellular)
   Genes: SinmeB_4673 or SinmeB_4678

17. sucrose glucohydrolase (MNXR55928_i), EC 3.2.1.10, 3.2.1.20, 3.2.1.26, 3.2.1.48
   sucrose + H2O <-> beta-D-fructofuranose + D-glucopyranose  (intracellular)
   Genes: SinmeB_0305 or SinmeB_2233

18. D-tagatose 1,6-bisphosphate D-glyceraldehyde-3-phosphate-lyase (glycerone-phosphate-forming) (MNXR5031_i), EC 4.1.2.40
   D-tagatose 1,6-bisphosphate <-> D-glyceraldehyde 3-phosphate + glycerone phosphate  (intracellular)
   Genes: SinmeB_3719

19. 2-dehydro-3-deoxy-D-galactonate-6-phosphate D-glyceraldehyde-3-phosphate-lyase (pyruvate-forming) (MNXR33277_i), EC 4.1.2.21
   pyruvate + D-glyceraldehyde 3-phosphate <-> 6-phosphonato-2-dehydro-3-deoxy-D-galactate(3-)  (intracellular)
   Genes: SinmeB_0436

20. ATP:2-dehydro-3-deoxy-galactonokinase (MNXR33792_i), EC 2.7.1.58
   H(+) + ADP + 6-phosphonato-2-dehydro-3-deoxy-D-galactate(3-) <-> 2-dehydro-3-deoxy-D-galactonate + ATP  (intracellular)
   Genes: SinmeB_0437 or SinmeB_5831

21. D-Galactonate hydro-lyase (MNXR2500_i), EC 4.2.1.6
   D-galactonate <-> 2-dehydro-3-deoxy-D-galactonate + H2O  (intracellular)
   Genes: SinmeB_4174 or SinmeB_5833

22. UDP-glucose 4-epimerase (MNXR55998_i), EC 5.1.3.2
   UDP-D-glucose(2-) <-> UDP-alpha-D-galactose  (intracellular)
   Genes: SinmeB_0175 or SinmeB_3604 or SinmeB_3927 or SinmeB_4221 or SinmeB_4425

Genes: SinmeB_2676, SinmeB_3994, SinmeB_3266, SinmeB_2638, SinmeB_3586, SinmeB_4673, SinmeB_4678, SinmeB_3719, SinmeB_0436, SinmeB_0305, SinmeB_2233, SinmeB_4665, SinmeB_0175, SinmeB_3604, SinmeB_3927, SinmeB_4221, SinmeB_4425, SinmeB_0437, SinmeB_5831, SinmeB_4174, SinmeB_5833, SinmeB_0783, SinmeB_3581